Pathway: Chloroalkane and chloroalkene degradation - Staphylococcus aureus CA-347 (MRSA)
KEGG pathway sauc00625
Organism: Staphylococcus aureus CA-347 (MRSA) (Prokaryotes > Bacteria > Bacilli > Staphylococcus)
Projected from a reference pathway through KEGG orthologs, so not all of it need apply to this organism.
Class: Metabolism > Xenobiotics biodegradation and metabolism

## Reactions
  Chloroacetaldehyde => Chloroacetic acid. Chloroacetaldehyde + NAD+ + H2O <=> Chloroacetic acid + NADH + H+ (R05286, EC 1.2.1.3). Catalysed by aldehyde dehydrogenase (NAD+): CA347_179, CA347_2201.
  trans-3-Chloro-2-propene-1-ol => trans-3-Chloroallyl aldehyde. trans-3-Chloro-2-propene-1-ol + NAD+ <=> trans-3-Chloroallyl aldehyde + NADH + H+ (R05233, EC 1.1.1.1). Catalysed by acetaldehyde dehydrogenase / alcohol dehydrogenase: CA347_159; alcohol dehydrogenase, propanol-preferring: adh (CA347_621).
  trans-3-Chloroallyl aldehyde => trans-3-Chloroacrylic acid. trans-3-Chloroallyl aldehyde + H2O <=> trans-3-Chloroacrylic acid + 2 H+ (R05237, EC 1.2.1.3). Catalysed by aldehyde dehydrogenase (NAD+): CA347_179, CA347_2201.
  cis-3-Chloro-2-propene-1-ol => cis-3-Chloroallyl aldehyde. cis-3-Chloro-2-propene-1-ol + NAD+ <=> cis-3-Chloroallyl aldehyde + NADH + H+ (R05234, EC 1.1.1.1). Catalysed by acetaldehyde dehydrogenase / alcohol dehydrogenase: CA347_159; alcohol dehydrogenase, propanol-preferring: adh.
  cis-3-Chloroallyl aldehyde => cis-3-Chloroacrylic acid. cis-3-Chloroallyl aldehyde + H2O <=> cis-3-Chloroacrylic acid + 2 H+ (R05238, EC 1.2.1.3). Catalysed by aldehyde dehydrogenase (NAD+): CA347_179, CA347_2201.
